One subsystem of Psychrobacter_sp__S18_bc14__testmultiplegenomes_RAST_fbamodel_SEED_model (TheMEMOLab/SalmonMicrobialGenomeAtlas_SMGA), a genome-scale metabolic model of Psychrobacter sp.: 12 reactions and 15 genes.
The model file names no subsystems; reactions are grouped by the subsystem or pathway that their identifiers have in BiGG, VMH, KEGG or MetaCyc, so a group may be only a fragment of its pathway.

- L-Glutamine + Chorismate <=> L-Glutamate + ADC in the cytosol_0. chorismate:L-glutamine aminotransferase (EC 2.6.1.85), encoded by Psychrobacter_sp._S18_bc14__testmultiplegenomes.RAST.CDS.484 or Psychrobacter_sp._S18_bc14__testmultiplegenomes.RAST.CDS.1907.
- ATP + L-Glutamate + Dihydropteroate => ADP + Phosphate + H+ + Dihydrofolate in the cytosol_0. 7,8-dihydropteroate:L-glutamate ligase (ADP-forming) (EC 6.3.2.12, 6.3.2.17), encoded by Psychrobacter_sp._S18_bc14__testmultiplegenomes.RAST.CDS.3091 and Psychrobacter_sp._S18_bc14__testmultiplegenomes.RAST.CDS.3091.
- ADC => Pyruvate + H+ + ABEE in the cytosol_0. 4-amino-4-deoxychorismate pyruvate-lyase (EC 4.1.3.38), encoded by Psychrobacter_sp._S18_bc14__testmultiplegenomes.RAST.CDS.2582.
- ABEE + 2-Amino-4-hydroxy-6-hydroxymethyl-7-8-dihydropteridinediphosphate => PPi + H+ + Dihydropteroate in the cytosol_0. 2 amino 4 hydroxy 6 hydroxymethyl 7 8 dihydropteridine diphosphate 4 aminobenzoate 2 amino 4 hydroxydihydropteridine 6 methenyltransferase (EC 2.5.1.15), encoded by (Psychrobacter_sp._S18_bc14__testmultiplegenomes.RAST.CDS.1682 or Psychrobacter_sp._S18_bc14__testmultiplegenomes.RAST.CDS.1681) or Psychrobacter_sp._S18_bc14__testmultiplegenomes.RAST.CDS.2535.
- ABEE + 6-hydroxymethyl dihydropterin <=> H2O + Dihydropteroate in the cytosol_0. 2 amino 4 hydroxy 6 hydroxymethyl 7 8 dihydropteridine 4 aminobenzoate 2 amino 4 hydroxydihydropteridine 6 methenyltransferase (EC 2.5.1.15), encoded by (Psychrobacter_sp._S18_bc14__testmultiplegenomes.RAST.CDS.1682 or Psychrobacter_sp._S18_bc14__testmultiplegenomes.RAST.CDS.1681) or Psychrobacter_sp._S18_bc14__testmultiplegenomes.RAST.CDS.2535.
- H2O + GTP => Formamidopyrimidine nucleoside triphosphate in the cytosol_0. GTP 8 9 hydrolase (EC 3.5.4.16), encoded by Psychrobacter_sp._S18_bc14__testmultiplegenomes.RAST.CDS.508.
- H2O + Formamidopyrimidine nucleoside triphosphate <=> Formate + H+ + 2,5-Diaminopyrimidine nucleoside triphosphate in the cytosol_0. formamidopyrimidine nucleoside triphosphate amidohydrolase (EC 3.5.4.16), encoded by Psychrobacter_sp._S18_bc14__testmultiplegenomes.RAST.CDS.508.
- 2,5-Diaminopyrimidine nucleoside triphosphate <=> 2,5-Diamino-6-(5'-triphosphoryl-3',4'-trihydroxy-2'-oxopentyl)- amino-4-oxopyrimidine in the cytosol_0. 2 5 Diaminopyrimidine nucleoside triphosphate mutase (EC 3.5.4.16), encoded by Psychrobacter_sp._S18_bc14__testmultiplegenomes.RAST.CDS.508.
- 2,5-Diamino-6-(5'-triphosphoryl-3',4'-trihydroxy-2'-oxopentyl)- amino-4-oxopyrimidine => H2O + 7,8-Dihydroneopterin 3'-triphosphate in the cytosol_0. 2 Amino 4 hydroxy 6 erythro 1 2 3 trihydroxypropyl dihydropteridine triphosphate hydrolase (EC 3.5.4.16), encoded by Psychrobacter_sp._S18_bc14__testmultiplegenomes.RAST.CDS.895 or Psychrobacter_sp._S18_bc14__testmultiplegenomes.RAST.CDS.508.
- 3 H2O + 7,8-Dihydroneopterin 3'-triphosphate => 3 Phosphate + 3 H+ + Dihydroneopterin in the cytosol_0. 2 Amino 4 hydroxy 6 erythro 1 2 3 trihydroxypropyl dihydropteridine triphosphate phosphohydrolase alkaline optimum (EC 3.1.3.1), encoded by (Psychrobacter_sp._S18_bc14__testmultiplegenomes.RAST.CDS.2278 or Psychrobacter_sp._S18_bc14__testmultiplegenomes.RAST.CDS.1081 or Psychrobacter_sp._S18_bc14__testmultiplegenomes.RAST.CDS.2277) or Psychrobacter_sp._S18_bc14__testmultiplegenomes.RAST.CDS.3.
- Dihydroneopterin <=> Glycolaldehyde + 6-hydroxymethyl dihydropterin in the cytosol_0. 2 amino 4 hydroxy 6 D erythro 1 2 3 trihydroxypropyl 7 8 dihydropteridine glycolaldehyde lyase (EC 4.1.2.25), encoded by Psychrobacter_sp._S18_bc14__testmultiplegenomes.RAST.CDS.740 or Psychrobacter_sp._S18_bc14__testmultiplegenomes.RAST.CDS.741.
- ATP + 6-hydroxymethyl dihydropterin => AMP + H+ + 2-Amino-4-hydroxy-6-hydroxymethyl-7-8-dihydropteridinediphosphate in the cytosol_0. ATP 2 amino 4 hydroxy 6 hydroxymethyl 7 8 dihydropteridine 6 pyrophosphotransferase (EC 2.7.6.3), encoded by Psychrobacter_sp._S18_bc14__testmultiplegenomes.RAST.CDS.2535.

Subsystem: Folate biosynthesis